A KEGG organism pathway
Organism: Aminipila butyrica (Prokaryotes > Bacteria > Clostridia > Aminipila)
Genes are placed on KEGG's reference pathway by orthology. The organism may not use every step.

Reactions:
Nitrogen => Ammonia. 16 ATP + Nitrogen + 8 Reduced ferredoxin + 8 H+ + 16 H2O <=> 16 Orthophosphate + 16 ADP + 8 Oxidized ferredoxin + 2 Ammonia + Hydrogen (R05185, EC 1.18.6.1). Catalysed by nitrogenase molybdenum-iron protein alpha chain: Ami103574_01005; nitrogenase iron protein NifH: Ami103574_06520; nitrogenase molybdenum-iron protein beta chain: Ami103574_01010.

This pathway is Nitrogen cycle - Aminipila butyrica.
KEGG pathway abut01310
Class: Pathway map

This map is essentially the same as map00910 Nitrogen metabolism, but an emphasis here is how chemical compounds are transformed as a biogeochemical cycle and how different microorganisms are involved in specific transformation processes represented by KEGG module M numbers. They include: nitrogen fixation of converting atmospheric nitrogen to ammonia by diazotrophs, such as Rhizobium and Klebsiella, nitrification or oxidation of ammonia to nitrite and nitrate by denitrifying bacteria, such as Nitrosospira, denitrification or reduction of nitrate ultimately to molecular nitrogen by denitrifying bacteria, such as Pseudomonas, dissimilatory nitrate reduction from nitrate to ammonia by many bacteria including Enterobacteria, and annamox or anaerobic ammonium oxidation for conversion of nitrite and ammonium ion directly to molecular nitrogen by certain Planctomycetota. In the nitrogen cycle, eukaryotes are involved only in the energy-consuming assimilatory nitrate reduction. More details of organism groups responsible for each transformation step can be viewed from Taxonomy mapping.

Modules complete in this genome:
Nitrogen fixation, nitrogen => ammonia (M00175)
